Biotin metabolism in Paracoccus yeei
Subsystem of 147645.106 (emmamglass/ProbioticsAndWomensHealth), a genome-scale metabolic model of Paracoccus yeei. It holds 5 reactions and 6 genes.
The model file names no subsystems; reactions are grouped by the subsystem or pathway that their identifiers have in BiGG, VMH, KEGG or MetaCyc, so a group may be only a fragment of its pathway.
Identifiers like pye:A6J80_15545 are KEGG genes, often of other species, which seem to stand in for this genome's matching genes.

- BIOT + ATP -> Biotinyl-5-AMP + PPi in the cytosol. Biotin:CoA ligase (AMP-forming) (EC 6.2.1.11, 6.3.4.10, 6.3.4.11), encoded by pye:A6J80_15545 or dga:DEGR_01000.
- Apo-[carboxylase] + Biotinyl-5-AMP <-> Holo-[carboxylase] + AMP + 2 H+ in the cytosol. Biotinyl-5'-AMP:apo-[carboxylase] ligase (AMP-forming) (EC 6.3.4.10, 6.3.4.11, 6.3.4.15), encoded by pye:A6J80_15545 or dga:DEGR_01000.
- O-[S-(6-methoxycarbonylhexanoyl)pantetheine-4'-phosphoryl]-L-serine(1-) residue + H2O <-> 7-Hydroxy-7-oxoheptanoyl-[acyl-carrier protein] + Methanol in the cytosol. Pimelyl-[Acyl-Carrier Protein] Methyl Ester Hydrolase (EC 3.1.1.85), encoded by paed:G5B38_08005 or gsu:GSU2628.
- 7-8-Diaminononanoate + ATP + CO2 -> Dethiobiotin + ADP + Phosphate + 3 H+ in the cytosol. 7,8-Diaminononanoate:carbon-dioxide cyclo-ligase (EC 6.3.3.3), encoded by sgl:SG1466.
- S-Adenosyl-L-methionine + Malonyl-CoA <-> Malonyl-CoA methyl ester + S-Adenosyl-homocysteine in the cytosol. S-Adenosyl-L-Methionine:Malonyl-Coa O-Methyltransferase (EC 2.1.1.197), encoded by psuw:WQ53_08655.

Genes: pye:A6J80_15545, dga:DEGR_01000, paed:G5B38_08005, gsu:GSU2628, sgl:SG1466, psuw:WQ53_08655